Cardiolipin Biosynthesis CL(18:1(9Z)/22:5(7Z,10Z,13Z,16Z,19Z)/20:4(5Z,8Z,11Z,14Z)/16:0) (SMP0216195, PW217888)

Organism: Homo sapiens
Category: Metabolite Pathway / Metabolic

Reactions among these elements
1. Dihydroxyacetone phosphate + NADH => Glycerol 3-phosphate + NAD; catalysed by Glycerol-3-phosphate dehydrogenase [NAD(+)], cytoplasmic (GPD1)
2. Oleoyl-CoA + Glycerol 3-phosphate => Coenzyme A + LysoPA(18:1(9Z)/0:0); catalysed by Glycerol-3-phosphate acyltransferase (GPAM), glycerol-3-phosphate acyltransferase
3. LysoPA(18:1(9Z)/0:0) + Clupanodonoyl-CoA => PA(18:1(9Z)/22:5(7Z,10Z,13Z,16Z,19Z)) + Coenzyme A; catalysed by 1-Acyl-sn-glycerol-3-phosphate acyltransferase epsilon (AGPAT5)
4. Cytidine triphosphate + PA(18:1(9Z)/22:5(7Z,10Z,13Z,16Z,19Z)) => Pyrophosphate + CDP-DG(18:1(9Z)/22:5(7Z,10Z,13Z,16Z,19Z)); catalysed by Phosphatidate cytidylyltransferase 2 (CDS2)
5. CDP-DG(18:1(9Z)/22:5(7Z,10Z,13Z,16Z,19Z)) + Glycerol 3-phosphate => PGP(18:1(9Z)/22:5(7Z,10Z,13Z,16Z,19Z)) + Cytidine monophosphate; catalysed by CDP-diacylglycerol--glycerol-3-phosphate 3-phosphatidyltransferase, mitochondrial (PGS1)

Proteins
Glycerol-3-phosphate dehydrogenase [NAD(+)], cytoplasmic (GPD1, P21695); 1-Acyl-sn-glycerol-3-phosphate acyltransferase epsilon (AGPAT5, Q9NUQ2); Phosphatidate cytidylyltransferase 2 (CDS2, O95674); CDP-diacylglycerol--glycerol-3-phosphate 3-phosphatidyltransferase, mitochondrial (PGS1, Q32NB8); Phosphatidylglycerophosphatase and protein-tyrosine phosphatase 1 (PTPMT1, Q8WUK0); Cardiolipin synthase (CRLS1, Q9UJA2); Glycerol-3-phosphate acyltransferase

Genes in the diagram
GPAM

Metabolites
CDP-DG(18:1(9Z)/22:5(7Z,10Z,13Z,16Z,19Z)); CDP-DG(20:4(5Z,8Z,11Z,14Z)/16:0); Clupanodonoyl-CoA; Coenzyme A; Cytidine monophosphate; Cytidine triphosphate; Dihydroxyacetone phosphate; Glycerol 3-phosphate; Hydrogen Ion; LysoPA(18:1(9Z)/0:0); NAD; NADH; Oleoyl-CoA; PA(18:1(9Z)/22:5(7Z,10Z,13Z,16Z,19Z)); PG(16:0/16:0); PGP(18:1(9Z)/22:5(7Z,10Z,13Z,16Z,19Z)); Phosphate; Pyrophosphate; Water

Description
Cardiolipin (CL) is an important component of the inner mitochondrial membrane where it constitutes about 20% of the total lipid composition. It is essential for the optimal function of numerous enzymes that are involved in mitochondrial energy metabolism (Wikipedia). Cardiolipin biosynthesis occurs mainly in the mitochondria, but there also exists an alternative synthesis route for CDP-diacylglycerol that takes place in the endoplasmic reticulum. This second route may supplement this pathway. All membrane-localized enzymes are coloured dark green in the image. First, dihydroxyacetone phosphate (or glycerone phosphate) from glycolysis is used by the cytosolic enzyme glycerol-3-phosphate dehydrogenase [NAD(+)] to synthesize sn-glycerol 3-phosphate. Second, the mitochondrial outer membrane enzyme glycerol-3-phosphate acyltransferase esterifies an acyl-group to the sn-1 position of sn-glycerol 3-phosphate to form 1-acyl-sn-glycerol 3-phosphate (lysophosphatidic acid or LPA). Third, the enzyme 1-acyl-sn-glycerol-3-phosphate acyltransferase converts LPA into phosphatidic acid (PA or 1,2-diacyl-sn-glycerol 3-phosphate) by esterifying an acyl-group to the sn-2 position of the glycerol backbone. PA is then transferred to the inner mitochondrial membrane to continue cardiolipin synthesis. Fourth, magnesium-dependent phosphatidate cytidylyltransferase catalyzes the conversion of PA into CDP-diacylglycerol. Fifth, CDP-diacylglycerol--glycerol-3-phosphate 3-phosphatidyltransferase synthesizes phosphatidylglycerophosphate (PGP). Sixth, phosphatidylglycerophosphatase and protein-tyrosine phosphatase dephosphorylates PGP to form phosphatidylglycerol (PG). Last, cardiolipin synthase catalyzes the synthesis of cardiolipin by transferring a phosphatidyl group from a second CDP-diacylglycerol to PG. It requires a divalent metal cation cofactor.

References
PMID 16678169, PMID 21173190, PMID 22409430, PMID 16460752, PMID 24549054, PMID 7772607, PMID 14702039, PMID 17974005